SRR9205586.asm1 (Gibbons-Lab/2021_microbiome_course_data): Heavy Metal Tolerance
Organism: an organism or community that the file does not name
4 reactions and 3 genes.
The model file names no subsystems; reactions are grouped by the subsystem or pathway that their identifiers have in BiGG, VMH, KEGG or MetaCyc, so a group may be only a fragment of its pathway.

1. Cadmium  Cd2  transport out via proton antiport  cytosolexternal (CD2t5)
   Cadmium [cytosol] + H+ [periplasm] => Cadmium [extracellular space] + H+ [cytosol]
   Genes: k141_30_155 and k141_66_277 and k141_66_278

2. Cadmium  Cd2  transport out via proton antiport  periplasmexternal (CD2t6)
   Cadmium [periplasm] + H+ [periplasm] => Cadmium [extracellular space] + H+ [cytosol]
   Genes: k141_30_155 and k141_66_277 and k141_66_278

3. Zinc  Zn2  transport out via proton antiport  cytosolexternal (ZN2t5)
   H+ [periplasm] + Zinc [cytosol] => H+ [cytosol] + Zinc [extracellular space]
   Genes: k141_30_155 and k141_66_277 and k141_66_278

4. Zinc  Zn2  transport out via proton antiport  periplasmexternal (ZN2t6)
   H+ [periplasm] + Zinc [periplasm] => H+ [cytosol] + Zinc [extracellular space]
   Genes: k141_30_155 and k141_66_277 and k141_66_278

Genes: k141_30_155, k141_66_277, k141_66_278